A KEGG organism pathway
Organism: Chlamydia psittaci WC (Prokaryotes > Bacteria > Chlamydiota > Chlamydia)
Projected from a reference pathway through KEGG orthologs, so not all of it need apply to this organism.

Reactions
* [Dihydrolipoyllysine-residue succinyltransferase] S-glutaryldihydrolipoyllysine => Glutaryl-CoA. Glutaryl-CoA + Enzyme N6-(dihydrolipoyl)lysine <=> CoA + [Dihydrolipoyllysine-residue succinyltransferase] S-glutaryldihydrolipoyllysine (R02571, EC 2.3.1.61). Catalysed by 2-oxoglutarate dehydrogenase E2 component (dihydrolipoamide succinyltransferase): B603_0247, sucB (B603_0465).
* Enzyme N6-(dihydrolipoyl)lysine => Enzyme N6-(lipoyl)lysine. Enzyme N6-(dihydrolipoyl)lysine + NAD+ <=> Enzyme N6-(lipoyl)lysine + NADH + H+ (R07618, EC 1.8.1.4). Catalysed by dihydrolipoyl dehydrogenase: lpdA (B603_1007).

Name of this pathway: Lysine degradation - Chlamydia psittaci WC
KEGG pathway cpsw00310
Class: Metabolism > Amino acid metabolism
